Phospholipid Biosynthesis CL(14:0/19:0cycw7/14:0/17:0cycw7) (SMP0633029)

Organism: Trabulsiella guamensis ATCC 49490
Category: Metabolite Pathway / Metabolic
Propagated by homology from SMP0001066

Description
Phospholipids are membrane components in E. coli. The major phospholipids of E. coli are phosphatidylethanolamine, phosphatidylglycerol, and cardiolipin. All phospholipids contain sn-glycerol-3-phosphate esterified with fatty acids at the sn-1 and sn-2 positions. The reaction starts from a glycerone phosphate (dihydroxyacetone phosphate) produced in glycolysis. The glycerone phosphate is transformed into an sn-glycerol 3-phosphate (glycerol 3 phosphate) by NADPH-driven glycerol-3-phosphate dehydrogenase. sn-Glycerol 3-phosphate is transformed to a 1-acyl-sn-glycerol 3-phosphate (lysophosphatidic acid). This can be achieved by an sn-glycerol-3-phosphate acyltransferase that interacts either with a long-chain acyl-CoA or with an acyl-[acp]. The 1-acyl-sn-glycerol 3-phosphate is transformed into a 1,2-diacyl-sn-glycerol 3-phosphate (phosphatidic acid) through a 1-acylglycerol-3-phosphate O-acyltransferase. This compound is then converted into a CPD-diacylglycerol through a CTP phosphatidate cytididyltransferase. CPD-diacylglycerol can be transformed either into an L-1-phosphatidylserine or an L-1-phosphatidylglycerol-phosphate through a phosphatidylserine synthase or a phosphatidylglycerophosphate synthase, respectively. The L-1-phosphatidylserine transforms into L-1-phosphatidylethanolamine through a phosphatidylserine decarboxylase. On the other hand, L-1-phosphatidylglycerol-phosphate gets transformed into an L-1-phosphatidyl-glycerol through a phosphatidylglycerophosphatase. These 2 products combine to produce a cardiolipin and an ethanolamine. The L-1 phosphatidyl-glycerol can also interact with cardiolipin synthase resulting in a glycerol and a cardiolipin.

Proteins
Glutathione-regulated potassium-efflux system protein kefC; 1-acyl-sn-glycerol-3-phosphate acyltransferase; Phosphatidate cytidylyltransferase; Cardiolipin synthase B; CDP-diacylglycerol--glycerol-3-phosphate 3-phosphatidyltransferase; Phosphatidylglycerophosphatase A; Cardiolipin synthase A; Pyruvate dehydrogenase

Genes in the diagram
kefC, plsC, GTGU_02978, ybhO, pgsA, pgpB, pgpA, cls

Metabolites
11,12-Methyleneoctadecanoyl-CoA; acyl-[acp] ; a holo-[acyl-carrier protein]; Carbon dioxide; CDP-DG(14:0/17:0cycw7); CDP-DG(14:0/19:0cycw7); CL(14:0/19:0cycw7/14:0/17:0cycw7); Coenzyme A; Cytidine monophosphate; Cytidine triphosphate; Dihydroxyacetone phosphate; diphosphate; Ethanolamine; Glycerol; Glycerol 3-phosphate; Hydrogen Ion; L-Serine; LysoPA(14:0/0:0); NADP; NADPH; PA(14:0/19:0cycw7); PE(14:0/19:0cycw7); PG(14:0/17:0cycw7); PG(14:0/19:0cycw7); PGP(14:0/17:0cycw7); Phosphate; PS(14:0/19:0cycw7); Pyrophosphate; Tetradecanoyl-CoA ; Water